A KEGG organism pathway
Organism: Helicobacter pylori G27 (Prokaryotes > Bacteria > Campylobacterota > Helicobacter)
Projected from a reference pathway through KEGG orthologs, so not all of it need apply to this organism.

Reactions:
L-Homoserine <=> L-Aspartate 4-semialdehyde. L-Homoserine + NAD+ <=> L-Aspartate 4-semialdehyde + NADH + H+ (R01773, EC 1.1.1.3). Catalysed by homoserine dehydrogenase: uvrC (HPG27_781).
L-Homoserine <=> L-Aspartate 4-semialdehyde. L-Homoserine + NADP+ <=> L-Aspartate 4-semialdehyde + NADPH + H+ (R01775, EC 1.1.1.3). Catalysed by homoserine dehydrogenase: uvrC.

Name of this pathway: Lysine biosynthesis - Helicobacter pylori G27
KEGG pathway hpg00300
Class: Metabolism > Amino acid metabolism
